KBase model GCF_001483845.1: Transport, extracellular
Organism: Campylobacter coli
4 reactions and 3 genes.
The model file names no subsystems; reactions are grouped by the subsystem or pathway that their identifiers have in BiGG, VMH, KEGG or MetaCyc, so a group may be only a fragment of its pathway.

reaction | equation | compartment | EC | gene rule | PMID
rxn05221_c0: Na+/Proline-L symporter | L-Proline [extracellular space] + Na+ [extracellular space] <=> L-Proline [cytosol] + Na+ [cytosol] | several | - | ATE51_RS01415 | -
rxn05602_c0: L-lactate reversible transport via proton symport | H+ [extracellular space] + L-Lactate [extracellular space] <=> H+ [cytosol] + L-Lactate [cytosol] | several | - | ATE51_RS00400 | -
rxn05313_c0: phosphate transport in/out via three Na+ symporter | Phosphate [extracellular space] + 3 Na+ [extracellular space] <=> Phosphate [cytosol] + 3 Na+ [cytosol] | several | 2.A.58.-.- | ATE51_RS07800 | -
rxn05514_c0: calcium transport in/out via proton antiporter | Ca2+ [extracellular space] + H+ [cytosol] => Ca2+ [cytosol] + H+ [extracellular space] | several | 2.A.19.-.- | - | -